glycine betaine degradation III in Dyadobacter sp. SG02
Subsystem of Dyadobacter_sp_SG02 (AuReMe/HoloInteract), a genome-scale metabolic model of Dyadobacter sp. SG02. It holds 3 reactions and 1 gene.

reaction | equation | compartment | EC | gene rule | PMID
serine hydroxymethyltransferase | L-serine + a tetrahydrofolate <-> glycine + a 5,10-methylenetetrahydrofolate + H2O | cytosol | - | BMW93_RS12840 | -
RXN-15124 | 2-aminoprop-2-enoate -> 2-iminopropanoate | cytosol | - | - | -
RXN-15127 | 2-iminopropanoate + H2O -> pyruvate + ammonium | cytosol | - | - | -